# Metabolic pathways - Agrobacterium rubi (part 5 of 9)
KEGG pathway arui01100
Organism: Agrobacterium rubi (Prokaryotes > Bacteria > Alphaproteobacteria > Agrobacterium)
Genes are placed on KEGG's reference pathway by orthology. The organism may not use every step.

Assimilatory sulfate reduction, sulfate => H2S (module M00176, partly present)
(2) Adenylyl sulfate <=> 3'-Phosphoadenylyl sulfate. ATP + Adenylyl sulfate <=> ADP + 3'-Phosphoadenylyl sulfate (R00509, EC 2.7.1.25). Catalysed by bifunctional enzyme CysN/CysC: cysN.
(3) 3'-Phosphoadenylyl sulfate <=> Sulfite. Thioredoxin + 3'-Phosphoadenylyl sulfate <=> Thioredoxin disulfide + Sulfite + Adenosine 3',5'-bisphosphate (R02021, EC 1.8.4.8). Catalysed by phosphoadenosine phosphosulfate reductase: G6M88_11280.
(4) Sulfite <=> Hydrogen sulfide. Hydrogen sulfide + 3 NADP+ + 3 H2O <=> Sulfite + 3 NADPH + 3 H+ (R00858, EC 1.8.1.2). Catalysed by sulfite reductase (NADPH) hemoprotein beta-component: G6M88_00800.

Purine degradation, xanthine => urea (module M00546, partly present)
(1) Xanthine <=> Urate. Reaction R02103 (G6M88_20985, G6M88_20980, xdhA, xdhB, paoA), as in step 7 of module M00958.
(2) Urate <=> 5-Hydroxyisourate. Urate + NADH + H+ + Oxygen <=> 5-Hydroxyisourate + NAD+ + H2O (R09514, EC 1.14.13.113). Catalysed by FAD-dependent urate hydroxylase: G6M88_15575.
(3) 5-Hydroxyisourate <=> 5-Hydroxy-2-oxo-4-ureido-2,5-dihydro-1H-imidazole-5-carboxylate. 5-Hydroxyisourate + H2O <=> 5-Hydroxy-2-oxo-4-ureido-2,5-dihydro-1H-imidazole-5-carboxylate (R06601, EC 3.5.2.17). Catalysed by 5-hydroxyisourate hydrolase: uraH (G6M88_04165).
(4) 5-Hydroxy-2-oxo-4-ureido-2,5-dihydro-1H-imidazole-5-carboxylate <=> (S)-Allantoin. Reaction R06604. No gene is listed for this step.
(5) (S)-Allantoin <=> Allantoate. (S)-Allantoin + H2O <=> Allantoate (R02425, EC 3.5.2.5). Catalysed by allantoinase: G6M88_15200; allantoinase: puuE (G6M88_04190).
(6) Allantoate <=> Urea. Reaction R02422. No gene is listed for this step.

Galactonate degradation, De Ley-Doudoroff pathway, galactonate => glycerate-3P (module M00552, partly present)
(1) D-Galactonate <=> 2-Dehydro-3-deoxy-D-galactonate. Reaction R03033. No gene is listed for this step.
(2) 2-Dehydro-3-deoxy-D-galactonate <=> 2-Dehydro-3-deoxy-6-phospho-D-galactonate. ATP + 2-Dehydro-3-deoxy-D-galactonate <=> ADP + 2-Dehydro-3-deoxy-6-phospho-D-galactonate (R03387, EC 2.7.1.58). Catalysed by 2-dehydro-3-deoxygalactonokinase: G6M88_10575.
(3) 2-Dehydro-3-deoxy-6-phospho-D-galactonate <=> D-Glyceraldehyde 3-phosphate. 2-Dehydro-3-deoxy-6-phospho-D-galactonate <=> Pyruvate + D-Glyceraldehyde 3-phosphate (R01064, EC 4.1.2.21). Catalysed by 2-dehydro-3-deoxyphosphogalactonate aldolase: G6M88_10570.
(4) D-Glyceraldehyde 3-phosphate <=> 3-Phospho-D-glyceroyl phosphate. Reaction R01061 (gap), as in step 2 of module M00002.
(5) 3-Phospho-D-glyceroyl phosphate <=> 3-Phospho-D-glycerate. Reaction R01512 (G6M88_05035), as in step 3 of module M00002.

Phenylalanine biosynthesis, chorismate => phenylpyruvate => phenylalanine (module M00024, partly present)
(1) Chorismate <=> Prephenate (R01715, EC 5.4.99.5). Catalysed by chorismate mutase: G6M88_07160.
(2) Prephenate <=> Phenylpyruvate. Prephenate <=> Phenylpyruvate + H2O + CO2 (R01373, EC 4.2.1.51, 4.2.1.91). Catalysed by cyclohexadienyl dehydratase: G6M88_09710; prephenate dehydratase: G6M88_07880.
(3) Phenylpyruvate <=> L-Phenylalanine. L-Phenylalanine + 2-Oxoglutarate <=> Phenylpyruvate + L-Glutamate (R00694, EC 2.6.1.1, 2.6.1.9). Catalysed by aspartate aminotransferase: G6M88_03560; histidinol-phosphate aminotransferase: G6M88_12415, G6M88_18195.

Methionine degradation (module M00035, partly present)
(1) L-Methionine <=> S-Adenosyl-L-methionine. Orthophosphate + Diphosphate + S-Adenosyl-L-methionine <=> ATP + L-Methionine + H2O (R00177, EC 2.5.1.6). Catalysed by S-adenosylmethionine synthetase: G6M88_08410.
(2) S-Adenosyl-L-methionine <=> S-Adenosyl-L-homocysteine. S-Adenosyl-L-methionine + DNA cytosine <=> S-Adenosyl-L-homocysteine + 5-Methylcytosine in DNA (R04858, EC 2.1.1.37). Catalysed by DNA (cytosine-5)-methyltransferase 1: G6M88_13580.
(3) S-Adenosyl-L-homocysteine <=> L-Homocysteine. S-Adenosyl-L-homocysteine + H2O <=> Adenosine + L-Homocysteine (R00192, EC 3.13.2.1). Catalysed by adenosylhomocysteinase: G6M88_07675.
(4) L-Serine + L-Homocysteine <=> L-Cystathionine. Reaction R01290. No gene is listed for this step.

CMP-KDO biosynthesis, ribulose-5P => CMP-KDO (module M00063, partly present)
(1) D-Ribulose 5-phosphate <=> D-Arabinose 5-phosphate. D-Arabinose 5-phosphate <=> D-Ribulose 5-phosphate (R01530, EC 5.3.1.13). Catalysed by arabinose-5-phosphate isomerase: G6M88_05150.
(2) D-Arabinose 5-phosphate <=> 3-Deoxy-D-manno-octulosonate 8-phosphate. 3-Deoxy-D-manno-octulosonate 8-phosphate + Orthophosphate <=> Phosphoenolpyruvate + D-Arabinose 5-phosphate + H2O (R03254, EC 2.5.1.55). Catalysed by 2-dehydro-3-deoxyphosphooctonate aldolase (KDO 8-P synthase): kdsA (G6M88_00365).
(3) 3-Deoxy-D-manno-octulosonate 8-phosphate <=> 3-Deoxy-D-manno-octulosonate. Reaction R03350. No gene is listed for this step.
(4) 3-Deoxy-D-manno-octulosonate <=> CMP-3-deoxy-D-manno-octulosonate. CTP + 3-Deoxy-D-manno-octulosonate <=> Diphosphate + CMP-3-deoxy-D-manno-octulosonate (R03351, EC 2.7.7.38). Catalysed by 3-deoxy-manno-octulosonate cytidylyltransferase (CMP-KDO synthetase): G6M88_07875.

C1-unit interconversion, prokaryotes (module M00140, partly present)
(1) Tetrahydrofolate <=> 5,10-Methylenetetrahydrofolate. Reaction R00945 (G6M88_02595), as in step 4 of module M00975.
(2) 5,10-Methylenetetrahydrofolate <=> 5,10-Methenyltetrahydrofolate. 5,10-Methylenetetrahydrofolate + NADP+ <=> 5,10-Methenyltetrahydrofolate + NADPH (R01220, EC 1.5.1.5). Catalysed by methylenetetrahydrofolate dehydrogenase (NADP+) / methenyltetrahydrofolate cyclohydrolase: folD (G6M88_10150).
(3) 5,10-Methenyltetrahydrofolate <=> 10-Formyltetrahydrofolate. 5,10-Methenyltetrahydrofolate + H2O <=> 10-Formyltetrahydrofolate + H+ (R01655, EC 3.5.4.9). Catalysed by methylenetetrahydrofolate dehydrogenase (NADP+) / methenyltetrahydrofolate cyclohydrolase: folD.
(4) 10-Formyltetrahydrofolate <=> Tetrahydrofolate. Reaction R00943. No gene is listed for this step.

Isoleucine biosynthesis, pyruvate => 2-oxobutanoate (module M00535, partly present)
(1) Pyruvate <=> (R)-2-Methylmalate. Reaction R07399. No gene is listed for this step.
(2) (R)-2-Methylmalate <=> 2-Methylmaleate. (R)-2-Methylmalate <=> 2-Methylmaleate + H2O (R03896, EC 4.2.1.35). Catalysed by 3-isopropylmalate/(R)-2-methylmalate dehydratase large subunit: leuC; 3-isopropylmalate/(R)-2-methylmalate dehydratase small subunit: leuD.
(3) 2-Methylmaleate <=> D-erythro-3-Methylmalate. 2-Methylmaleate + H2O <=> D-erythro-3-Methylmalate (R03898, EC 4.2.1.35). Catalysed by 3-isopropylmalate/(R)-2-methylmalate dehydratase large subunit: leuC; 3-isopropylmalate/(R)-2-methylmalate dehydratase small subunit: leuD.
(4) D-erythro-3-Methylmalate <=> 2-Oxobutanoate. 2-Oxobutanoate + CO2 + NADH + H+ <=> D-erythro-3-Methylmalate + NAD+ (R00994, EC 1.1.1.85). Catalysed by 3-isopropylmalate dehydrogenase: leuB.

UDP-MurNAc biosynthesis, anhMurNAc => UDP-MurNAc (module M00996, partly present)
(1) 1,6-Anhydro-N-acetyl-beta-muramate <=> N-Acetylmuramic acid 6-phosphate. ATP + 1,6-Anhydro-N-acetyl-beta-muramate + H2O <=> ADP + N-Acetylmuramic acid 6-phosphate (R12755, EC 2.7.1.170). Catalysed by anhydro-N-acetylmuramic acid kinase: G6M88_02415.
(2) N-Acetylmuramic acid 6-phosphate <=> N-Acetylmuramate. Reaction R11785. No gene is listed for this step.
(3) N-Acetylmuramate <=> N-Acetylmuramic acid alpha-1-phosphate. N-Acetylmuramate + ATP <=> N-Acetylmuramic acid alpha-1-phosphate + ADP (R11024, EC 2.7.1.221). Catalysed by N-acetylmuramate 1-kinase: tsaE (G6M88_07665).
(4) N-Acetylmuramic acid alpha-1-phosphate <=> UDP-N-acetylmuramate. N-Acetylmuramic acid alpha-1-phosphate + UTP <=> UDP-N-acetylmuramate + Diphosphate (R11025, EC 2.7.7.99). Catalysed by N-acetyl-alpha-D-muramate 1-phosphate uridylyltransferase: G6M88_07660.

C10-C20 isoprenoid biosynthesis, bacteria (module M00364, partly present)
(1) Dimethylallyl diphosphate + Isopentenyl diphosphate <=> Geranyl diphosphate. Dimethylallyl diphosphate + Isopentenyl diphosphate <=> Diphosphate + Geranyl diphosphate (R01658, EC 2.5.1.1). Catalysed by farnesyl diphosphate synthase: G6M88_06935.
(2) Geranyl diphosphate + Isopentenyl diphosphate <=> trans,trans-Farnesyl diphosphate. Geranyl diphosphate + Isopentenyl diphosphate <=> Diphosphate + trans,trans-Farnesyl diphosphate (R02003, EC 2.5.1.10). Catalysed by farnesyl diphosphate synthase: G6M88_06935.
(3) trans,trans-Farnesyl diphosphate + Isopentenyl diphosphate <=> Geranylgeranyl diphosphate. Reaction R02061. No gene is listed for this step.

Catechol ortho-cleavage, catechol => 3-oxoadipate (module M00568, partly present)
(1) Catechol <=> cis,cis-Muconate. Reaction R00817. No gene is listed for this step.
(2) cis,cis-Muconate <=> (S)-5-Oxo-2,5-dihydrofuran-2-acetate (R06989, EC 5.5.1.1). Catalysed by muconate cycloisomerase: G6M88_17135.
(3) (S)-5-Oxo-2,5-dihydrofuran-2-acetate <=> 2-Oxo-2,3-dihydrofuran-5-acetate. Reaction R06990. No gene is listed for this step.
(4) 2-Oxo-2,3-dihydrofuran-5-acetate <=> 3-Oxoadipate. 2-Oxo-2,3-dihydrofuran-5-acetate + H2O <=> 3-Oxoadipate (R02991, EC 3.1.1.24). Catalysed by 3-oxoadipate enol-lactonase: pcaD (G6M88_20270).

Glycogen degradation, glycogen => glucose-6P (module M00855, partly present)
(1) Starch <=> D-Glucose 1-phosphate. Starch + Orthophosphate <=> Amylose + D-Glucose 1-phosphate (R02111, EC 2.4.1.1). Catalysed by glycogen phosphorylase: G6M88_05460; glycogen debranching enzyme: glgX (G6M88_05485).
(2) D-Glucose 1-phosphate <=> D-Glucose 6-phosphate (R08639, EC 5.4.2.2). Catalysed by phosphoglucomutase: G6M88_05480.

Ectoine degradation, ectoine => aspartate (module M00919, partly present)
(1) Ectoine <=> N(alpha)-Acetyl-L-2,4-diaminobutyrate. Reaction R09800. No gene is listed for this step.
(2) N(alpha)-Acetyl-L-2,4-diaminobutyrate <=> L-2,4-Diaminobutanoate. Reaction R09801. No gene is listed for this step.
(3) L-2,4-Diaminobutanoate <=> L-Aspartate 4-semialdehyde. L-Glutamate + L-Aspartate 4-semialdehyde <=> 2-Oxoglutarate + L-2,4-Diaminobutanoate (R06977, EC 2.6.1.76). Catalysed by L-2,4-diaminobutyrate transaminase: G6M88_22975.
(4) L-Aspartate 4-semialdehyde <=> L-Aspartate. L-Aspartate 4-semialdehyde + NAD+ + H2O <=> L-Aspartate + NADH + H+ (R09805, EC 1.2.1.-). Catalysed by aspartate-semialdehyde dehydrogenase: G6M88_22970.

Further reactions
- 3-Hydroxypropionyl-CoA <=> Propenoyl-CoA. 3-Hydroxypropionyl-CoA <=> Propenoyl-CoA + H2O (R03045, EC 4.2.1.17). Catalysed by enoyl-CoA hydratase: G6M88_08195; 3-hydroxyacyl-CoA dehydrogenase / enoyl-CoA hydratase / 3-hydroxybutyryl-CoA epimerase: G6M88_09695.
- Catechol <=> 2-Hydroxymuconate semialdehyde. Catechol + Oxygen <=> 2-Hydroxymuconate semialdehyde (R00816, EC 1.13.11.2). Catalysed by catechol 2,3-dioxygenase: G6M88_11655.
- 2-Hydroxymuconate <=> gamma-Oxalocrotonate (R03966, EC 5.3.2.6). Catalysed by 4-oxalocrotonate tautomerase: G6M88_08970.
- 4-Methylcatechol <=> 2-Hydroxy-5-methyl-cis,cis-muconic semialdehyde. 4-Methylcatechol + Oxygen <=> 2-Hydroxy-5-methyl-cis,cis-muconic semialdehyde (R05295, EC 1.13.11.2). Catalysed by catechol 2,3-dioxygenase: G6M88_11655.
- 2-Hydroxy-5-methyl-cis,cis-muconate <=> 2-Oxo-5-methyl-cis-muconate (R05389, EC 5.3.2.6). Catalysed by 4-oxalocrotonate tautomerase: G6M88_08970.
- Pyruvate <=> Oxaloacetate. ATP + Pyruvate + HCO3- <=> ADP + Orthophosphate + Oxaloacetate (R00344, EC 6.4.1.1). Catalysed by pyruvate carboxylase: pyc (G6M88_06970).
- Acetoacetyl-CoA <=> (R)-3-Hydroxybutanoyl-CoA. (R)-3-Hydroxybutanoyl-CoA + NADP+ <=> Acetoacetyl-CoA + NADPH + H+ (R01977, EC 1.1.1.36). Catalysed by acetoacetyl-CoA reductase: phbB (G6M88_06855).
- (2S)-Ethylmalonyl-CoA <=> (2R)-Ethylmalonyl-CoA (R09979, EC 5.1.99.1). Catalysed by methylmalonyl-CoA/ethylmalonyl-CoA epimerase: mce.
- 2-Oxoglutarate <=> L-Glutamate. L-Glutamate + NADP+ + H2O <=> 2-Oxoglutarate + Ammonia + NADPH + H+ (R00248, EC 1.4.1.13). Catalysed by glutamate synthase (NADPH) large chain: gltB (G6M88_05215); glutamate synthase (NADPH) small chain: G6M88_05200.
- 5'-Methylthioadenosine <=> 5-Methylthio-D-ribose. 5'-Methylthioadenosine + H2O <=> Adenine + 5-Methylthio-D-ribose (R01401, EC 3.2.2.9). Catalysed by adenosylhomocysteine nucleosidase: G6M88_09055.
- 5'-Methylthioadenosine <=> S-Methyl-5-thio-D-ribose 1-phosphate. 5'-Methylthioadenosine + Orthophosphate <=> Adenine + S-Methyl-5-thio-D-ribose 1-phosphate (R01402, EC 2.4.2.28). Catalysed by purine-nucleoside/S-methyl-5'-thioadenosine phosphorylase / adenosine deaminase: pgeF.
- Geranylgeranyl diphosphate <=> Prephytoene diphosphate. 2 Geranylgeranyl diphosphate <=> Diphosphate + Prephytoene diphosphate (R02065, EC 2.5.1.32). Catalysed by 15-cis-phytoene synthase: G6M88_01745.
- Prephytoene diphosphate <=> 15-cis-Phytoene. Prephytoene diphosphate <=> Diphosphate + 15-cis-Phytoene (R04218, EC 2.5.1.32). Catalysed by 15-cis-phytoene synthase: G6M88_01745.
- trans-Anhydromevalonate 5-phosphate <=> Isopentenyl phosphate. trans-Anhydromevalonate 5-phosphate <=> Isopentenyl phosphate + CO2 (R12895, EC 4.1.1.126). Catalysed by flavin prenyltransferase: G6M88_15160.
- (5S,6S)-6-Amino-5-hydroxycyclohexa-1,3-diene-1-carboxylate <=> (1R,6S)-6-Amino-5-oxocyclohex-2-ene-1-carboxylate (R09707, EC 5.3.3.17). Catalysed by trans-2,3-dihydro-3-hydroxyanthranilate isomerase: G6M88_01070.
- L-Pipecolate <=> (S)-2,3,4,5-Tetrahydropyridine-2-carboxylate. (S)-2,3,4,5-Tetrahydropyridine-2-carboxylate <=> L-Pipecolate (R08414). Catalysed by L-pipecolate oxidase: G6M88_06330.
- L-2-Aminoadipate 6-semialdehyde <=> L-2-Aminoadipate (R13037). Catalysed by L-aminoadipate-semialdehyde dehydrogenase: G6M88_06125.
- 2-Phosphoglycolate <=> Glycolate. 2-Phosphoglycolate + H2O <=> Glycolate + Orthophosphate (R01334, EC 3.1.3.18). Catalysed by phosphoglycolate phosphatase: G6M88_00730, gph (G6M88_01435), G6M88_10525.
- Glycolate + Oxygen <=> Glyoxylate + Hydrogen peroxide (R00475, EC 1.1.3.15). Catalysed by glycolate dehydrogenase FAD-linked subunit: G6M88_10365; glycolate dehydrogenase FAD-binding subunit: glcE (G6M88_10370); glycolate dehydrogenase iron-sulfur subunit: glcF (G6M88_10375).
- Hydroxypyruvate <=> D-Glycerate. D-Glycerate + NADP+ <=> Hydroxypyruvate + NADPH + H+ (R01392, EC 1.1.1.79, 1.1.1.81). Catalysed by glyoxylate/hydroxypyruvate reductase: G6M88_16685, G6M88_19830, G6M88_21675.
- Uridine <=> alpha-D-Ribose 1-phosphate. Uridine + Orthophosphate <=> Uracil + alpha-D-Ribose 1-phosphate (R01876, EC 2.4.2.3). Catalysed by uridine phosphorylase: G6M88_17760.
- D-Ribulose 1-phosphate <=> Glycerone phosphate. D-Ribulose 1-phosphate <=> Glycerone phosphate + Glycolaldehyde (R12696, EC 4.1.2.17). Catalysed by L-fuculose-phosphate aldolase: G6M88_17960.
- Demethylmenaquinol <=> Menaquinol. Demethylmenaquinol + S-Adenosyl-L-methionine <=> Menaquinol + S-Adenosyl-L-homocysteine (R09736, EC 2.1.1.163). Catalysed by demethylmenaquinone methyltransferase / 2-methoxy-6-polyprenyl-1,4-benzoquinol methylase: ubiE.
- Xylitol <=> D-Xylulose. Xylitol + NAD+ <=> D-Xylulose + NADH + H+ (R01896, EC 1.1.1.9). Catalysed by D-xylulose reductase: G6M88_21470.
- D-Xylulose <=> D-Xylulose 5-phosphate. ATP + D-Xylulose <=> ADP + D-Xylulose 5-phosphate (R01639, EC 2.7.1.17). Catalysed by xylulokinase: xylB (G6M88_05735), G6M88_17955.
- trans-Cinnamate <=> cis-3-(3-Carboxyethenyl)-3,5-cyclohexadiene-1,2-diol. trans-Cinnamate + Oxygen + NADH + H+ <=> cis-3-(3-Carboxyethenyl)-3,5-cyclohexadiene-1,2-diol + NAD+ (R06783, EC 1.14.12.19). Catalysed by 3-phenylpropionate/trans-cinnamate dioxygenase ferredoxin reductase component: G6M88_12425.
- 5-Carboxy-2-pentenoyl-CoA <=> (3S)-3-Hydroxyadipyl-CoA. 5-Carboxy-2-pentenoyl-CoA + H2O <=> (3S)-3-Hydroxyadipyl-CoA (R06942, EC 4.2.1.17). Catalysed by enoyl-CoA hydratase: G6M88_08195; 3-hydroxyacyl-CoA dehydrogenase / enoyl-CoA hydratase / 3-hydroxybutyryl-CoA epimerase: G6M88_09695.
- (3S)-3-Hydroxyadipyl-CoA <=> 3-Oxoadipyl-CoA. (3S)-3-Hydroxyadipyl-CoA + NAD+ <=> 3-Oxoadipyl-CoA + NADH + H+ (R06941, EC 1.1.1.157, 1.1.1.35). Catalysed by 3-hydroxybutyryl-CoA dehydrogenase: G6M88_18110; 3-hydroxyacyl-CoA dehydrogenase / enoyl-CoA hydratase / 3-hydroxybutyryl-CoA epimerase: G6M88_09695.
- Coproporphyrin III <=> Fe-coproporphyrin III. Fe-coproporphyrin III + 2 H+ <=> Coproporphyrin III + Fe2+ (R11329, EC 4.99.1.9). Catalysed by protoporphyrin/coproporphyrin ferrochelatase: G6M88_05335.
- Nicotinate D-ribonucleotide <=> Deamino-NAD+. ATP + Nicotinate D-ribonucleotide <=> Diphosphate + Deamino-NAD+ (R03005, EC 2.7.7.18). Catalysed by nicotinate-nucleotide adenylyltransferase: G6M88_06810.
- Deamino-NAD+ <=> NAD+. ATP + Deamino-NAD+ + Ammonia <=> AMP + Diphosphate + NAD+ (R00189, EC 6.3.1.5). Catalysed by NAD+ synthase: G6M88_01020.
- L-Leucine <=> 4-Methyl-2-oxopentanoate. L-Leucine + 2-Oxoglutarate <=> 4-Methyl-2-oxopentanoate + L-Glutamate (R01090, EC 2.6.1.42). Catalysed by branched-chain amino acid aminotransferase: G6M88_11515.
- 3-Methylbutanoyl-CoA <=> 3-Methylcrotonyl-CoA. 3-Methylbutanoyl-CoA + FAD <=> 3-Methylcrotonyl-CoA + FADH2 (R04095, EC 1.3.8.7). Catalysed by acyl-CoA dehydrogenase: G6M88_06385.
- Oxaloacetate <=> Phosphoenolpyruvate. ATP + Oxaloacetate <=> ADP + Phosphoenolpyruvate + CO2 (R00341, EC 4.1.1.49). Catalysed by phosphoenolpyruvate carboxykinase (ATP): G6M88_07705.
- L-Galactose <=> L-Galactono-1,4-lactone. L-Galactose + NAD+ <=> L-Galactono-1,4-lactone + NADH + H+ (R07675, EC 1.1.1.122). Catalysed by D-threo-aldose 1-dehydrogenase: G6M88_21105, G6M88_23090.
- Oxaloacetate <=> L-Aspartate. L-Aspartate + 2-Oxoglutarate <=> Oxaloacetate + L-Glutamate (R00355, EC 2.6.1.1). Catalysed by aspartate aminotransferase: G6M88_03560.
- Glycine <=> 5-Aminolevulinate. Succinyl-CoA + Glycine <=> 5-Aminolevulinate + CoA + CO2 (R00830, EC 2.3.1.37). Catalysed by 5-aminolevulinate synthase: hemA (G6M88_06505).
- Sirohydrochlorin <=> Siroheme. Siroheme + 2 H+ <=> Fe2+ + Sirohydrochlorin (R02864, EC 4.99.1.4). Catalysed by uroporphyrin-III C-methyltransferase / precorrin-2 dehydrogenase / sirohydrochlorin ferrochelatase: cobA.
- N-Acetyl-L-citrulline <=> L-Citrulline. N-Acetyl-L-citrulline + H2O <=> Acetate + L-Citrulline (R09107, EC 3.5.1.16). Catalysed by acetylornithine deacetylase: G6M88_15855, argE.
- Anthraniloyl-CoA <=> 2-Methylquinolin-4-ol. Anthraniloyl-CoA + 2 Malonyl-CoA <=> 2-Methylquinolin-4-ol + 3 CO2 + 3 CoA (R12049, EC 2.3.1.-). Catalysed by acyl carrier protein: G6M88_12805.
- Indoleglycerol phosphate <=> Indole. Indoleglycerol phosphate <=> Indole + D-Glyceraldehyde 3-phosphate (R02340, EC 4.2.1.20). Catalysed by tryptophan synthase alpha chain: G6M88_07630; tryptophan synthase beta chain: trpB.
- 2-Dehydropantoate <=> (R)-Pantoate. (R)-Pantoate + NADP+ <=> 2-Dehydropantoate + NADPH + H+ (R02472, EC 1.1.1.169). Catalysed by 2-dehydropantoate 2-reductase: G6M88_18480.
- Acetate <=> Acetyl phosphate. ATP + Acetate <=> ADP + Acetyl phosphate (R00315, EC 2.7.2.1). Catalysed by acetate kinase: G6M88_15075.
- Acetate <=> Acetyl-CoA. ATP + Acetate + CoA <=> AMP + Diphosphate + Acetyl-CoA (R00235, EC 6.2.1.1). Catalysed by acetyl-CoA synthetase: acs (G6M88_06980), acs (G6M88_18365).
- L-Gulonate <=> L-Gulono-1,4-lactone. L-Gulono-1,4-lactone + H2O <=> L-Gulonate (R02933, EC 3.1.1.17). Catalysed by gluconolactonase: G6M88_17045.
- 5,10-Methylenetetrahydrofolate <=> 5-Methyltetrahydrofolate. 5-Methyltetrahydrofolate + NAD+ <=> 5,10-Methylenetetrahydrofolate + NADH + H+ (R07168, EC 1.5.1.54). Catalysed by methylenetetrahydrofolate reductase (NADH): metF (G6M88_03140).
- Thiamin monophosphate <=> Thiamine. Thiamin monophosphate + H2O <=> Thiamine + Orthophosphate (R02135, EC 3.1.3.1, 3.1.3.100). Catalysed by alkaline phosphatase: G6M88_07975; ribosome biogenesis GTPase / thiamine phosphate phosphatase: rsgA (G6M88_16535).
- Thiamine <=> Thiamin diphosphate. ATP + Thiamine <=> AMP + Thiamin diphosphate (R00619, EC 2.7.6.2). Catalysed by thiamine pyrophosphokinase: G6M88_06915.
- 2-trans,6-trans-Farnesal <=> Farnesoic acid. 2-trans,6-trans-Farnesal + NAD+ + H2O <=> Farnesoic acid + NADH + H+ (R08146, EC 1.2.1.3). Catalysed by aldehyde dehydrogenase (NAD+): G6M88_21665.
- Maleamate <=> Maleic acid. Maleic acid + Ammonia <=> Maleamate + H2O (R03540, EC 3.5.1.107). Catalysed by maleamate amidohydrolase: G6M88_16300, G6M88_17770, G6M88_20635.
- L-Threonine <=> 2-Oxobutanoate. L-Threonine <=> 2-Oxobutanoate + Ammonia (R00996, EC 4.3.1.19). Catalysed by threonine dehydratase: ilvA, G6M88_06995.
- (Gal)1 (GlcNAc)2 (S)1 <=> (Gal)1 (GlcNAc)1 (S)1. G13074 + H2O <=> G01391 + N-Acetyl-D-glucosamine (R07809, EC 3.2.1.52). Catalysed by hexosaminidase: G6M88_18900.
- (Gal)1 (GlcNAc)2 (S)2 <=> (Gal)1 (GlcNAc)1 (S)1. G13073 + H2O <=> G01391 + N-Acetyl-D-glucosamine 6-sulfate (R07810, EC 3.2.1.52). Catalysed by hexosaminidase: G6M88_18900.
- S-Adenosyl-L-homocysteine <=> S-Ribosyl-L-homocysteine. S-Adenosyl-L-homocysteine + H2O <=> S-Ribosyl-L-homocysteine + Adenine (R00194, EC 3.2.2.9). Catalysed by adenosylhomocysteine nucleosidase: G6M88_09055.
- 7,8-Dihydroneopterin 3'-triphosphate <=> 6-Pyruvoyltetrahydropterin. 7,8-Dihydroneopterin 3'-triphosphate <=> 6-Pyruvoyltetrahydropterin + Triphosphate (R04286, EC 4.2.3.12). Catalysed by 6-pyruvoyltetrahydropterin/6-carboxytetrahydropterin synthase: queD.
- Ammonia <=> L-Glutamine. ATP + L-Glutamate + Ammonia <=> ADP + Orthophosphate + L-Glutamine (R00253, EC 6.3.1.2). Catalysed by glutamine synthetase: glnA (G6M88_02160), G6M88_03255, G6M88_04500, G6M88_08590, G6M88_10215.
- Very-long-chain acyl-CoA <=> Very-long-chain alpha-carboxyacyl-CoA. ATP + Very-long-chain acyl-CoA + HCO3- <=> ADP + Orthophosphate + Very-long-chain alpha-carboxyacyl-CoA (R13256, EC 6.4.1.-). Catalysed by acetyl-CoA/propionyl-CoA/long-chain acyl-CoA carboxylase, biotin carboxylase, biotin carboxyl carrier protein: G6M88_19580.
- (2R)-3-Sulfolactate <=> 3-Sulfopyruvate. (2R)-3-Sulfolactate + NAD+ <=> 3-Sulfopyruvate + NADH + H+ (R07136, EC 1.1.1.37). Catalysed by malate dehydrogenase: mdh, G6M88_25880.
- L-Tyrosine <=> 3-(4-Hydroxyphenyl)pyruvate. L-Tyrosine + 2-Oxoglutarate <=> 3-(4-Hydroxyphenyl)pyruvate + L-Glutamate (R00734, EC 2.6.1.1, 2.6.1.9). Catalysed by aspartate aminotransferase: G6M88_03560; histidinol-phosphate aminotransferase: G6M88_12415, G6M88_18195.
- 3-Oxopropanoate <=> Acetyl-CoA. 3-Oxopropanoate + CoA + NAD+ <=> Acetyl-CoA + CO2 + NADH + H+ (R00705, EC 1.2.1.18, 1.2.1.27). Catalysed by malonate-semialdehyde dehydrogenase (acetylating) / methylmalonate-semialdehyde dehydrogenase: G6M88_08725.
- 3-Oxopropanoate <=> Acetyl-CoA. 3-Oxopropanoate + CoA + NADP+ <=> Acetyl-CoA + CO2 + NADPH + H+ (R00706, EC 1.2.1.18). Catalysed by malonate-semialdehyde dehydrogenase (acetylating) / methylmalonate-semialdehyde dehydrogenase: G6M88_08725.
- Reduced FMN <=> FMN. Reduced FMN + NAD+ <=> FMN + NADH + H+ (R05705, EC 1.5.1.36, 1.5.1.42). Catalysed by flavin-dependent trigonelline monooxygenase, reductase component: G6M88_22950; sulfoquinovose monooxygenase component: G6M88_16050.
- Acetoacetate <=> (R)-3-Hydroxybutanoate. (R)-3-Hydroxybutanoate + NAD+ <=> Acetoacetate + NADH + H+ (R01361, EC 1.1.1.30). Catalysed by 3-hydroxybutyrate dehydrogenase: G6M88_04095.
- 1-Dephospho-KDO2-lipid A <=> 1-PEtN-KDO2-lipid A. Phosphatidylethanolamine + 1-Dephospho-KDO2-lipid A <=> Diacylglycerol + 1-PEtN-KDO2-lipid A (R12202, EC 2.7.8.43). Catalysed by lipid A ethanolaminephosphotransferase: G6M88_19785.
- 3-Aminopropanal <=> beta-Alanine. 3-Aminopropanal + NAD+ + H2O <=> beta-Alanine + NADH + H+ (R00904, EC 1.2.1.3). Catalysed by aldehyde dehydrogenase (NAD+): G6M88_21665.
- UDP-N-acetyl-alpha-D-glucosamine <=> UDP-N-acetyl-2-amino-2-deoxy-D-glucuronate. UDP-N-acetyl-alpha-D-glucosamine + 2 NAD+ + H2O <=> UDP-N-acetyl-2-amino-2-deoxy-D-glucuronate + 2 NADH + 2 H+ (R00421, EC 1.1.1.136). Catalysed by UDP-N-acetyl-D-glucosamine dehydrogenase: G6M88_06435.
- 1D-myo-Inositol 3-phosphate <=> myo-Inositol. 1D-myo-Inositol 3-phosphate + H2O <=> myo-Inositol + Orthophosphate (R01187, EC 3.1.3.25). Catalysed by myo-inositol-1(or 4)-monophosphatase: G6M88_05100, G6M88_10510, G6M88_18520, G6M88_25055.
- N4-Acetylaminobutanal <=> 4-Acetamidobutanoate. N4-Acetylaminobutanal + NAD+ + H2O <=> 4-Acetamidobutanoate + NADH + H+ (R05050, EC 1.2.1.3). Catalysed by aldehyde dehydrogenase (NAD+): G6M88_21665.
- gamma-L-Glutamylputrescine <=> gamma-Glutamyl-gamma-aminobutyraldehyde. gamma-L-Glutamylputrescine + H2O + Oxygen <=> gamma-Glutamyl-gamma-aminobutyraldehyde + Ammonia + Hydrogen peroxide (R07415, EC 1.4.3.-). Catalysed by gamma-glutamylputrescine oxidase: G6M88_08595, G6M88_10210.
- D-Galactose <=> alpha-D-Galactose (R10619, EC 5.1.3.3). Catalysed by aldose 1-epimerase: G6M88_06925, G6M88_18675.
- 1-Acyl-sn-glycerol 3-phosphate <=> Phosphatidate. Phosphatidate + CoA <=> 1-Acyl-sn-glycerol 3-phosphate + Acyl-CoA (R02241, EC 2.3.1.51). Catalysed by 1-acyl-sn-glycerol-3-phosphate acyltransferase: G6M88_18175.
- 1-Pyrroline-4-hydroxy-2-carboxylate <=> 2,5-Dioxopentanoate. 1-Pyrroline-4-hydroxy-2-carboxylate + H2O <=> 2,5-Dioxopentanoate + Ammonia (R02280, EC 3.5.4.22). Catalysed by 1-pyrroline-4-hydroxy-2-carboxylate deaminase: G6M88_21585.
- 2,5-Dioxopentanoate <=> 2-Oxoglutarate. 2,5-Dioxopentanoate + NADP+ + H2O <=> 2-Oxoglutarate + NADPH + H+ (R00264, EC 1.2.1.3). Catalysed by aldehyde dehydrogenase (NAD+): G6M88_21665.
- (S)-1-Pyrroline-5-carboxylate <=> L-Proline. L-Proline + NAD+ <=> (S)-1-Pyrroline-5-carboxylate + NADH + H+ (R01248, EC 1.5.1.2). Catalysed by pyrroline-5-carboxylate reductase: G6M88_03615.
- 3-(Methylthio)propanoyl-CoA <=> 3-(Methylthio)acryloyl-CoA. 3-(Methylthio)propanoyl-CoA + Acceptor <=> 3-(Methylthio)acryloyl-CoA + Reduced acceptor (R11130, EC 1.3.99.41). Catalysed by 3-(methylsulfanyl)propanoyl-CoA dehydrogenase: G6M88_09685, G6M88_10825.
- Prephenate <=> 3-(4-Hydroxyphenyl)pyruvate. Prephenate + NAD+ <=> 3-(4-Hydroxyphenyl)pyruvate + CO2 + NADH + H+ (R01728, EC 1.3.1.12). Catalysed by cyclohexadieny/prephenate dehydrogenase: G6M88_18190.
- L-Arogenate <=> L-Tyrosine. L-Arogenate + NAD+ <=> L-Tyrosine + CO2 + NADH + H+ (R00732, EC 1.3.1.43). Catalysed by cyclohexadieny/prephenate dehydrogenase: G6M88_18190.
- L-Arogenate <=> L-Phenylalanine. L-Arogenate <=> L-Phenylalanine + H2O + CO2 (R00691, EC 4.2.1.51, 4.2.1.91). Catalysed by cyclohexadienyl dehydratase: G6M88_09710; prephenate dehydratase: G6M88_07880.
- 6-Dehydro-D-glucose <=> D-Glucose. D-Glucose + NADP+ <=> 6-Dehydro-D-glucose + NADPH + H+ (R12997, EC 1.1.1.432). Catalysed by 6-dehydroglucose reductase: G6M88_16045.
- Hexadecanoic acid <=> Palmitoyl-CoA. ATP + Hexadecanoic acid + CoA <=> AMP + Palmitoyl-CoA + Diphosphate (R01280, EC 6.2.1.3). Catalysed by long-chain-fatty-acid---CoA ligase: G6M88_09350.
- Ubiquinone + NADH + H+ => Ubiquinol + NAD+. Ubiquinone + NADH + H+ + 4 H+ <=> Ubiquinol + NAD+ + 4 H+ (R11945, EC 7.1.1.2). Catalysed by NADH-quinone oxidoreductase subunit A: G6M88_13820; NADH-quinone oxidoreductase subunit B: G6M88_13825; NADH-quinone oxidoreductase subunit C: G6M88_13830; NADH-quinone oxidoreductase subunit D: G6M88_13835; NADH-quinone oxidoreductase subunit E: G6M88_13845; NADH-quinone oxidoreductase subunit F: nuoF (G6M88_13850); NADH-quinone oxidoreductase subunit G: G6M88_13855; NADH-quinone oxidoreductase subunit H: nuoH (G6M88_13860); NADH-quinone oxidoreductase subunit I: nuoI (G6M88_13865); NADH-quinone oxidoreductase subunit J: G6M88_13870; NADH-quinone oxidoreductase subunit K: nuoK (G6M88_13875); NADH-quinone oxidoreductase subunit L: nuoL (G6M88_13880); NADH-quinone oxidoreductase subunit M: G6M88_13885; NADH-quinone oxidoreductase subunit N: nuoN (G6M88_13890).
- D-Ribose 5-phosphate <=> 5-Phospho-alpha-D-ribose 1-diphosphate. ATP + D-Ribose 5-phosphate <=> AMP + 5-Phospho-alpha-D-ribose 1-diphosphate (R01049, EC 2.7.6.1). Catalysed by ribose-phosphate pyrophosphokinase: G6M88_03655.
- 2-Oxoadipate <=> Glutaryl-CoA. 2-Oxoadipate + CoA + NAD+ <=> Glutaryl-CoA + CO2 + NADH + H+ (R01933, EC 1.2.1.-). Catalysed by dihydrolipoyl dehydrogenase: lpdA, G6M88_06610; 2-oxoglutarate dehydrogenase E2 component (dihydrolipoamide succinyltransferase): odhB.
- 3-Dehydroshikimate <=> 3,4-Dihydroxybenzoate. 3-Dehydroshikimate <=> 3,4-Dihydroxybenzoate + H2O (R01627, EC 4.2.1.118). Catalysed by 3-dehydroshikimate dehydratase: G6M88_16395.
- Cadaverine <=> N-Hydroxycadaverine. Cadaverine + FADH2 + Oxygen <=> N-Hydroxycadaverine + FAD + H2O (R13598, EC 1.14.13.-). Catalysed by putrescine/cadaverine/1,3-diaminopropane N-hydroxylase: G6M88_16335.
- N-Hydroxycadaverine <=> N1-Hydroxy-N1-succinylcadaverine. N-Hydroxycadaverine + Succinyl-CoA <=> N1-Hydroxy-N1-succinylcadaverine + CoA (R13599, EC 2.3.1.-). Catalysed by hydroxycadaverine acyltransferase: G6M88_16325.
- 6-Deoxy-6-sulfo-D-fructose 1-phosphate <=> (2S)-3-Sulfolactaldehyde. 6-Deoxy-6-sulfo-D-fructose 1-phosphate <=> Glycerone phosphate + (2S)-3-Sulfolactaldehyde (R10760, EC 4.1.2.57). Catalysed by sulfofructosephosphate aldolase: G6M88_15945, G6M88_23645.
- Malonyl-[acyl-carrier protein] + Hexadecanoyl-[acp] <=> 3-Oxostearoyl-[acp]. Hexadecanoyl-[acp] + Malonyl-[acyl-carrier protein] <=> 3-Oxostearoyl-[acp] + Acyl-carrier protein + CO2 (R07762, EC 2.3.1.179, 2.3.1.41). Catalysed by 3-oxoacyl-[acyl-carrier-protein] synthase I: G6M88_00595, fabB; 3-oxoacyl-[acyl-carrier-protein] synthase II: G6M88_01355, G6M88_01360, fabF.
- 3-Oxostearoyl-[acp] <=> (3R)-3-Hydroxyoctadecanoyl-[acyl-carrier protein]. 3-Oxostearoyl-[acp] + NADPH + H+ <=> (3R)-3-Hydroxyoctadecanoyl-[acyl-carrier protein] + NADP+ (R07763, EC 1.1.1.100). Catalysed by 3-oxoacyl-[acyl-carrier protein] reductase: G6M88_12225, fabG, G6M88_14575, G6M88_15845, G6M88_22225, G6M88_22240, G6M88_22415, G6M88_23435, G6M88_24245.
- (3R)-3-Hydroxyoctadecanoyl-[acyl-carrier protein] <=> (2E)-Octadecenoyl-[acp]. (3R)-3-Hydroxyoctadecanoyl-[acyl-carrier protein] <=> (2E)-Octadecenoyl-[acp] + H2O (R07764, EC 2.3.1.-, 4.2.1.-). Catalysed by 3-hydroxyacyl-[acyl-carrier-protein] dehydratase: fabZ, G6M88_01365.
- (2E)-Octadecenoyl-[acp] <=> Octadecanoyl-[acyl-carrier protein]. (2E)-Octadecenoyl-[acp] + NADH + H+ <=> Octadecanoyl-[acyl-carrier protein] + NAD+ (R07765, EC 1.3.1.9). Catalysed by enoyl-[acyl-carrier protein] reductase I: fabI.
- Retinol <=> Retinal. Retinol + NAD+ <=> Retinal + NADH + H+ (R02124, EC 1.1.1.1). Catalysed by alcohol dehydrogenase: G6M88_01350, G6M88_03295; S-(hydroxymethyl)glutathione dehydrogenase / alcohol dehydrogenase: G6M88_00165.
- CoA <=> Acyl-carrier protein. CoA + Apo-[acyl-carrier protein] <=> Adenosine 3',5'-bisphosphate + Acyl-carrier protein (R01625, EC 2.7.8.7). Catalysed by holo-[acyl-carrier protein] synthase: G6M88_12505.
- Pantetheine 4'-phosphate <=> Dephospho-CoA. Dephospho-CoA + H2O <=> Pantetheine 4'-phosphate + AMP (R03036, EC 3.6.1.9). Catalysed by nucleoside triphosphate diphosphatase: mazG (G6M88_00820).
